One subsystem of YL44 (AGStecher/OMM12-Resource), a genome-scale metabolic model of Akkermansia muciniphila: 6 reactions and 3 genes.

1. fumarate reductase, EC 1.3.5.1
   Fumarate + Menaquinol 8 -> Succinate + Menaquinone 8  (cytosol)
   Genes: QQR33131_1 and (QQR33218_1 or QQR34392_1)

2. fumarate reductase complex (i.e. FRD, involved in anaerobic respiration, repressed in aerobic respiration), EC 1.3.5.1
   Succinate + Ubiquinone-8 -> Fumarate + Ubiquinol-8  (cytosol)
   Genes: QQR33218_1 or QQR34392_1

3. fumarate reductase, EC 1.3.5.1
   Fumarate + 2-Demethylmenaquinol 8 -> Succinate + 2-Demethylmenaquinone 8  (cytosol)
   Genes: QQR33131_1 and (QQR33218_1 or QQR34392_1)

4. Succinic dehydrogenase, EC 1.3.5.1
   Succinate + Ubiquinone-6 -> Fumarate + Ubiquinol-6  (cytosol)
   Genes: QQR33218_1 or QQR34392_1

5. succinate dehydrogenase (menaquinol 7:0 proton), EC 1.3.5.1
   Fumarate [cytosol] + mql7 [extracellular space] <-> Succinate [cytosol] + Menaquinone 7 [extracellular space]
   Genes: QQR33131_1 and (QQR33218_1 or QQR34392_1)

6. succinate dehydrogenase (methylmenaquinol 7: 0proton), EC 1.3.5.1
   Fumarate [cytosol] + methymenaquinol 7 [extracellular space] -> Succinate [cytosol] + methylmenaquinone 7 [extracellular space]
   Genes: QQR33131_1 and (QQR33218_1 or QQR34392_1)

Subsystem: glycerol-3-phosphate to fumarate electron transfer